Model Exported from COBRA Toolbox (hongzhonglu/yeast_GEM_multi_omics_analysis): Alternate carbon metabolism
Organism: Saccharomyces cerevisiae S288C
10 reactions and 3 genes.

1. Fatty aldehyde dehydrogenase HFD1 (EC 1.2.1.3) (r_4303)
   H2O + NAD + trans-3-Chloroallyl aldehyde <=> 2 H+ + NADH + trans-3-Chloroacrylic acid  (cytoplasm)
   Genes: HFD1 [YMR110C]
   Note: added after new annotation (PR #142) | model.S(942,3664) curated (PR #222) | model.S(947,3664) curated (PR #222)

2. Fatty aldehyde dehydrogenase HFD1 (EC 1.2.1.3) (r_4304)
   H2O + NAD + cis-3-Chloroallyl aldehyde <=> 2 H+ + NADH + cis-3-Chloroacrylic acid  (cytoplasm)
   Genes: HFD1 [YMR110C]
   Note: added after new annotation (PR #142) | model.S(942,3665) curated (PR #222) | model.S(947,3665) curated (PR #222)

3. Chloroacetaldehyde:NAD+ oxidoreductase (r_4305)
   H2O + NAD + Chloroacetaldehyde <=> 2 H+ + NADH + Chloroacetic acid  (cytoplasm)
   Genes: HFD1 [YMR110C]
   Note: added after new annotation (PR #142) | model.S(601,3666) curated (PR #222)

4. Aldehyde:NAD+ oxidoreductase (r_4306)
   H2O + NAD + Perillyl aldehyde <=> 2 H+ + NADH + Perillic acid  (cytoplasm)
   Genes: HFD1 [YMR110C]
   Note: added after new annotation (PR #142) | model.S(601,3667) curated (PR #222)

5. beta-glucosidase (methyl-alpha-D-glucoside) (r_4390)
   H2O + methyl alpha-D-glucopyranoside <=> D-glucose + methanol  (cytoplasm)

6. arabinose reductase (D-arabinose) (r_4491)
   D-arabinose + H+ + NADPH => NADP(+) + D-arabinitol  (cytoplasm)
   Note: added after the Biolog update (PR #149); D-arabinose_C Source

7. D-arabinose 1-dehydrogenase (NADP) (r_0321)
   D-arabinose + NADP(+) => D-arabinono-1,4-lactone + H+ + NADPH  (cytoplasm)
   Genes: ARA1 [YBR149W]

8. Carboxylic ester hydrolases (r_4569)
   acetate + H+ + Hydroquinone => H2O + 4-hydroxyphenyl acetate  (cytoplasm)
   Note: metabolites observed in metabolomics data (PR #156)

9. 3-oxopropanoate carboxy-lyase (r_4575)
   H+ + 3-oxopropanoate => acetaldehyde + CO2  (cytoplasm)
   Note: metabolites observed in metabolomics data (PR #156)

10. D-ribulokinase (r_4757)
   ATP + D-ribulose <=> ADP + D-ribulose 5-phosphate + H+  (cytoplasm)
   Genes: YDR109C
   Note: New rxns from databases curation (PR #304)